Reactions with no subsystem in an organism or community that the file does not name (part 414 of 453)
Subsystem of ATLASmodel_new (apachecolab/GEM-Generation-Pipeline), a genome-scale metabolic model of an organism or community that the file does not name. It holds 133845 reactions.

121038. R112760
   2-Carboxy-D-arabinitol + 2-(alpha-D-Galactosyl)-sn-glycerol 3-phosphate <=> 2-Carboxy-D-arabinitol 1-phosphate + 2-(beta-D-Glucosyl)-sn-glycerol

121039. R112762
   2-Carboxy-D-arabinitol + 3'-Deoxydihydrostreptomycin 6,3''-bis-phosphate <=> 2-Carboxy-D-arabinitol 1-phosphate + 3'-Deoxydihydrostreptomycin 3''-phosphate

121040. R112765
   2-Carboxy-D-arabinitol + 1-(5'-Phosphoribosyl)-5-amino-4-imidazolecarboxamide <=> 2-Carboxy-D-arabinitol 1-phosphate + Acadesine

121041. R112766
   2-Carboxy-D-arabinitol + alpha-D-Galactosyl-(1,1')-sn-glycerol 3-phosphate <=> 2-Carboxy-D-arabinitol 1-phosphate + 3-beta-D-Galactosyl-sn-glycerol

121042. R112768
   2-Carboxy-D-arabinitol + N1-(5-Phospho-alpha-D-ribosyl)-5,6-dimethylbenzimidazole <=> 2-Carboxy-D-arabinitol 1-phosphate + alpha-Ribazole

121043. R112770
   2-Carboxy-D-arabinitol + 2-Acyl-1-alkyl-sn-glycero-3-phosphate <=> 1-Alkyl-2-acylglycerol + 2-Carboxy-D-arabinitol 1-phosphate

121044. R112574
   1-Alkyl-2-acylglycerol + 1-Phosphatidyl-D-myo-inositol 4,5-bisphosphate <=> 1-Phosphatidyl-1D-myo-inositol 3-phosphate + 2-Acyl-1-alkyl-sn-glycero-3-phosphate

121045. R110508
   Deoxynucleoside + 1-Phosphatidyl-D-myo-inositol 4,5-bisphosphate <=> Deoxyribonucleotide + 1-Phosphatidyl-1D-myo-inositol 3-phosphate

121046. R110523
   Deoxynucleoside + 1-Phosphatidyl-1D-myo-inositol 3,5-bisphosphate <=> Deoxyribonucleotide + 1-Phosphatidyl-1D-myo-inositol 3-phosphate

121047. R112079
   N-Glycolyl-D-glucosamine + 1-Phosphatidyl-1D-myo-inositol 3,5-bisphosphate <=> N-Glycolyl-D-mannosamine 6-phosphate + 1-Phosphatidyl-1D-myo-inositol 3-phosphate

121048. R112072
   N-Glycolyl-D-glucosamine + 1-Deoxy-D-xylulose 5-phosphate <=> N-Glycolyl-D-mannosamine 6-phosphate + 1-Deoxy-D-xylulose

121049. R112073
   N-Glycolyl-D-glucosamine + Clindamycin phosphate <=> N-Glycolyl-D-mannosamine 6-phosphate + Clindamycin

121050. R112074
   N-Glycolyl-D-glucosamine + Kanosamine 6-phosphate <=> N-Glycolyl-D-mannosamine 6-phosphate + Kanosamine

121051. R112076
   N-Glycolyl-D-glucosamine + D-glycero-beta-D-manno-Heptose 1,7-bisphosphate <=> N-Glycolyl-D-mannosamine 6-phosphate + D-glycero-beta-D-manno-Heptose 7-phosphate

121052. R112077
   N-Glycolyl-D-glucosamine + D-glycero-beta-D-manno-Heptose 1,7-bisphosphate <=> N-Glycolyl-D-mannosamine 6-phosphate + D-glycero-beta-D-manno-Heptose 1-phosphate

121053. R112078
   N-Glycolyl-D-glucosamine + 2-(alpha-D-Mannosyl)-3-phosphoglycerate <=> N-Glycolyl-D-mannosamine 6-phosphate + 2(alpha-D-Mannosyl)-D-glycerate

121054. R112083
   N-Glycolyl-D-glucosamine + Nicotinic acid adenine dinucleotide phosphate <=> Deamino-NAD+ + N-Glycolyl-D-mannosamine 6-phosphate

121055. R127971
   Orthophosphate + N-Glycolyl-D-glucosamine <=> H2O + N-Glycolyl-D-mannosamine 6-phosphate

121056. R130096
   H2O + N-Glycolyl-D-mannosamine 6-phosphate <=> Glycolate + D-Glucosamine 6-phosphate

121057. R129474
   L-Cysteine + Glycolate <=> H2O + S-Carboxymethyl-L-cysteine

121058. R129475
   L-Serine + Thioglycolate <=> H2O + S-Carboxymethyl-L-cysteine

121059. R132959
   Indole + S-Carboxymethyl-L-cysteine <=> L-Tryptophan + Thioglycolate

121060. R129524
   Glycolate + Thioglycolate <=> H2O + Thiodiacetic acid

121061. R131743
   Thiodiacetic acid <=> CO2 + S-Methylthioglycolate

121062. R131547
   S-Methylthioglycolate <=> CO2 + Dimethyl sulfide

121063. R129423
   Methanol + Methanethiol <=> H2O + Dimethyl sulfide

121064. R129431
   H2O + Trimethylsulfonium <=> Methanol + Dimethyl sulfide

121065. R115127
   alpha-D-Glucosyl-1,6-alpha-D-glucosyl-1,6-alpha-D-glucosyl-1,3-1-O-alkyl-2-O-acylglycerol <=> Methanol + 6-Sulfo-alpha-D-glucosyl-1,6-alpha-D-glucosyl-1,6-alpha-D-glucosyl-1,3-1-O-alkyl-2-O-acylglycerol

121066. R116780
   Monomethyl sulfate + Adenosine 2',5'-bisphosphate <=> Methanol + 2'-Phosphoadenylylsulfate

121067. R126539
   H2O + Orthoform <=> Methanol + 3-Amino-4-hydroxybenzoate

121068. R126621
   H2O + Guvacoline <=> Methanol + Guvacine

121069. R126623
   H2O + Methyl palmitate <=> Methanol + Hexadecanoic acid

121070. R126661
   H2O + Methyl (indol-3-yl)acetate <=> Methanol + Indole-3-acetate

121071. R126670
   H2O + 4-Carboxy-2-hydroxy-6-methoxy-6-oxohexa-2,4-dienoate <=> Methanol + (1E,3E)-4-Hydroxybuta-1,3-diene-1,2,4-tricarboxylate

121072. R126677
   H2O + Malonyl-[acp] methyl ester <=> Methanol + Malonyl-[acyl-carrier protein]

121073. R127313
   H2O + Malonyl-[acyl-carrier protein] <=> Thiol + Malonate

121074. R116832
   S-Alkyl thiosulfate + Epithienamycin A <=> Thiol + Epithienamycin F

121075. R115603
   Quercetin 3-sulfate + Epithienamycin F <=> Quercetin 3,3'-bissulfate + Epithienamycin A

121076. R115296
   Quercetin 3-sulfate + Quercetin 3,3'-bissulfate <=> Quercetin + Quercetin 3,3',7-trissulfate

121077. R115397
   Chondroitin + Quercetin 3,3',7-trissulfate <=> Chondroitin 4-sulfate + Quercetin 3,3'-bissulfate

121078. R115367
   Chondroitin + Quercetin 3,3'-bissulfate <=> Quercetin 3-sulfate + Chondroitin 4-sulfate

121079. R115279
   Quercetin + Chondroitin 4-sulfate <=> Chondroitin + Quercetin 3-sulfate

121080. R115280
   Quercetin + Chondroitin 6-sulfate <=> Chondroitin + Quercetin 3-sulfate

121081. R115329
   Chondroitin + Polyvinyl sulfate <=> Chondroitin 4-sulfate + Polyvinyl alcohol

121082. R115357
   Chondroitin + Seminolipid <=> Chondroitin 4-sulfate + Galactosyl-1-alkyl-2-acylglycerol

121083. R112662
   1-Alkyl-2-acylglycerol + 8-Epiiridodial glucoside <=> cis-trans-Nepetalactol + Galactosyl-1-alkyl-2-acylglycerol

121084. R112666
   1-Alkyl-2-acylglycerol + Quercetin 3-O-beta-D-glucosyl-(1->2)-beta-D-glucosyl-(1->2)-beta-D-glucoside <=> Quercetin 3-O-beta-D-glucosyl-(1->2)-beta-D-glucoside + Galactosyl-1-alkyl-2-acylglycerol

121085. R110398
   2-Acylglycerol + Quercetin 3-O-beta-D-glucosyl-(1->2)-beta-D-glucosyl-(1->2)-beta-D-glucoside <=> 2-Acyl-3-O-(beta-D-galactosyl)-sn-glycerol + Quercetin 3-O-beta-D-glucosyl-(1->2)-beta-D-glucoside

121086. R128710
   H2O + Quercetin 3-O-beta-D-glucosyl-(1->2)-beta-D-glucoside <=> Quercetin + Sophorose

121087. R115286
   Quercetin + Glucotropaeolin <=> Quercetin 3-sulfate + Desulfoglucotropeolin

121088. R115288
   Quercetin + Steroid O-sulfate <=> Quercetin 3-sulfate + Phenolic steroid

121089. R115381
   Chondroitin + Steroid O-sulfate <=> Chondroitin 4-sulfate + Phenolic steroid

121090. R115382
   Chondroitin + Steroid O-sulfate <=> Chondroitin 6-sulfate + Phenolic steroid

121091. R115482
   Phenolic steroid + Estrone 3-sulfate <=> Estrone + Steroid O-sulfate

121092. R115547
   Protein tyrosine + Steroid O-sulfate <=> Phenolic steroid + Protein tyrosine-O-sulfate

121093. R115637
   Quercetin 3-sulfate + Steroid O-sulfate <=> Quercetin 3,4'-bissulfate + Phenolic steroid

121094. R115586
   Quercetin 3-sulfate + Dopamine 3-O-sulfate <=> Quercetin 3,4'-bissulfate + Dopamine

121095. R115588
   Quercetin 3,4'-bissulfate + Dopamine <=> Quercetin 3-sulfate + Dopamine 4-O-sulfate

121096. R115589
   Quercetin 3,3'-bissulfate + Dopamine <=> Quercetin 3-sulfate + Dopamine 4-O-sulfate

121097. R115712
   Chondroitin 4-sulfate + Dopamine 4-O-sulfate <=> Dopamine + Chondroitin 4,6-sulfate

121098. R115359
   Chondroitin + Chondroitin 4,6-sulfate <=> Chondroitin 4-sulfate + Chondroitin 6-sulfate

121099. R115360
   Chondroitin + Chondroitin 4,6-sulfate <=> 2 Chondroitin 4-sulfate

121100. R115366
   Chondroitin 4-sulfate <=> Chondroitin 6-sulfate

121101. R115330
   Chondroitin + Polyvinyl sulfate <=> Chondroitin 6-sulfate + Polyvinyl alcohol

121102. R115358
   Chondroitin + Seminolipid <=> Chondroitin 6-sulfate + Galactosyl-1-alkyl-2-acylglycerol

121103. R115618
   Quercetin 3-sulfate + Seminolipid <=> Quercetin 3,4'-bissulfate + Galactosyl-1-alkyl-2-acylglycerol

121104. R115590
   Quercetin 3-sulfate + Polyvinyl sulfate <=> Polyvinyl alcohol + Quercetin 3,4'-bissulfate

121105. R115592
   Quercetin 3-sulfate + 17beta-Estradiol-3-(beta-D-glucuronide) 17-sulfate <=> Quercetin 3,4'-bissulfate + Estradiol-17alpha 3-D-glucuronoside

121106. R115594
   Quercetin 3-sulfate + Glycochenodeoxycholate 7-sulfate <=> Quercetin 3,4'-bissulfate + Glycochenodeoxycholate

121107. R115620
   Quercetin 3-sulfate + Chondroitin 4,6-sulfate <=> Chondroitin 6-sulfate + Quercetin 3,4'-bissulfate

121108. R115621
   Quercetin 3-sulfate + Chondroitin 4,6-sulfate <=> Chondroitin 4-sulfate + Quercetin 3,4'-bissulfate

121109. R115628
   Quercetin 3,3'-bissulfate <=> Quercetin 3,4'-bissulfate

121110. R115631
   Quercetin 3-sulfate + Sulfamate <=> Amine + Quercetin 3,4'-bissulfate

121111. R115633
   Quercetin 3-sulfate + N-Sulfo-D-glucosamine <=> D-Glucosamine + Quercetin 3,4'-bissulfate

121112. R115635
   Quercetin 3-sulfate + Glucotropaeolin <=> Desulfoglucotropeolin + Quercetin 3,4'-bissulfate

121113. R115641
   Cortisol + Quercetin 3,4'-bissulfate <=> Quercetin 3-sulfate + Cortisol 21-sulfate

121114. R115290
   Quercetin + Cortisol 21-sulfate <=> Quercetin 3-sulfate + Cortisol

121115. R115291
   Quercetin + Cyclohexylsulfamate <=> Cyclohexylamine + Quercetin 3-sulfate

121116. R115387
   Chondroitin + Cyclohexylsulfamate <=> Cyclohexylamine + Chondroitin 4-sulfate

121117. R115388
   Chondroitin + Cyclohexylsulfamate <=> Cyclohexylamine + Chondroitin 6-sulfate

121118. R115485
   Estrone + Cyclohexylsulfamate <=> Cyclohexylamine + Estrone 3-sulfate

121119. R115472
   Estrone + Chondroitin 4,6-sulfate <=> Chondroitin 6-sulfate + Estrone 3-sulfate

121120. R115473
   Estrone + Chondroitin 4,6-sulfate <=> Chondroitin 4-sulfate + Estrone 3-sulfate

121121. R115476
   Quercetin 3-sulfate + Estrone 3-sulfate <=> Estrone + Quercetin 3,3'-bissulfate

121122. R115368
   Chondroitin + Quercetin 3,3'-bissulfate <=> Quercetin 3-sulfate + Chondroitin 6-sulfate

121123. R115292
   Quercetin + N,6-O-Disulfo-D-glucosamine <=> Quercetin 3-sulfate + N-Sulfo-D-glucosamine

121124. R115299
   Quercetin + L-Tyrosine methyl ester 4-sulfate <=> Quercetin 3-sulfate + L-Tyrosine methyl ester

121125. R114505
   Choline + L-Tyrosine methyl ester 4-sulfate <=> Choline sulfate + L-Tyrosine methyl ester

121126. R114809
   Phenol + L-Tyrosine methyl ester 4-sulfate <=> Aryl sulfate + L-Tyrosine methyl ester

121127. R115171
   Sterol + L-Tyrosine methyl ester 4-sulfate <=> Steryl sulfate + L-Tyrosine methyl ester

121128. R115172
   Sterol + UDP-N-acetyl-D-galactosamine 4,6-bissulfate <=> Steryl sulfate + UDP-N-acetyl-D-galactosamine 4-sulfate

121129. R115174
   Steryl sulfate + 5alpha-Cyprinol <=> Sterol + 5beta-Cyprinolsulfate

121130. R115175
   Sterol + 6-Sulfo-alpha-D-glucosyl-1,6-alpha-D-glucosyl-1,6-alpha-D-glucosyl-1,3-1-O-alkyl-2-O-acylglycerol <=> Steryl sulfate + alpha-D-Glucosyl-1,6-alpha-D-glucosyl-1,6-alpha-D-glucosyl-1,3-1-O-alkyl-2-O-acylglycerol

121131. R115176
   Sterol + S-Sulfo-L-cysteine <=> L-Cysteine + Steryl sulfate

121132. R115177
   Sterol + Benzenamine sulfate <=> Aniline + Steryl sulfate

121133. R115179
   Steryl sulfate + p-Hydroxybenzyldesulphoglucosinolate <=> Sterol + Sinalbin

121134. R115180
   Sterol + Prebetanin <=> Steryl sulfate + Betanin

121135. R115181
   Sterol + Estradiol-17beta 3-sulfate <=> Estradiol-17beta + Steryl sulfate

121136. R115182
   Sterol + 2-Methoxyestrone 3-sulfate <=> Steryl sulfate + 2-Methoxyestrone

121137. R115183
   Sterol + 2-Methoxyestradiol-17beta 3-sulfate <=> Steryl sulfate + 2-Methoxy-17beta-estradiol

121138. R115187
   Sterol + 5-Methyl-3-isoxazolyl sulfate <=> Steryl sulfate + Hymexazol

121139. R115188
   Steryl sulfate + 1-Dodecanol <=> Sterol + SDS

121140. R115189
   Sterol + 17beta-Estradiol 3-sulfate-17-(beta-D-glucuronide) <=> Steryl sulfate + 17beta-Estradiol 17-(beta-D-glucuronide)

121141. R115190
   Steryl sulfate + Glycolithocholate <=> Sterol + Sulfoglycolithocholate

121142. R115191
   Sterol + [Heparan sulfate]-glucosamine 3-sulfate <=> Steryl sulfate + Heparan sulfate alpha-D-glucosaminide

121143. R115192
   Steryl sulfate + 4-Methylumbelliferone <=> Sterol + 4-Methylumbelliferone sulfate

121144. R115193
   Sterol + E3040 sulfate <=> Steryl sulfate + E3040

121145. R115194
   Steryl sulfate + Epithienamycin B <=> Sterol + Epithienamycin E

121146. R115195
   Sterol + A47934 <=> Steryl sulfate + Desulfo-A47934

121147. R115323
   Quercetin + A47934 <=> Quercetin 3-sulfate + Desulfo-A47934

121148. R115451
   Chondroitin + A47934 <=> Chondroitin 4-sulfate + Desulfo-A47934

121149. R115452
   Chondroitin + A47934 <=> Chondroitin 6-sulfate + Desulfo-A47934

121150. R115517
   Estrone + A47934 <=> Estrone 3-sulfate + Desulfo-A47934

121151. R115582
   Protein tyrosine + A47934 <=> Protein tyrosine-O-sulfate + Desulfo-A47934

121152. R115705
   Quercetin 3-sulfate + A47934 <=> Quercetin 3,4'-bissulfate + Desulfo-A47934

121153. R115643
   Quercetin 3-sulfate + Cyclohexylsulfamate <=> Cyclohexylamine + Quercetin 3,4'-bissulfate

121154. R115645
   Quercetin 3-sulfate + N,6-O-Disulfo-D-glucosamine <=> N-Sulfo-D-glucosamine + Quercetin 3,4'-bissulfate

121155. R115649
   Quercetin 3-sulfate + 4-Deoxy-beta-D-gluc-4-enuronosyl-(1,3)-N-acetyl-D-galactosamine 6-sulfate <=> Quercetin 3,4'-bissulfate + 4-Deoxy-beta-D-gluc-4-enuronosyl-(1,3)-N-acetyl-D-galactosamine

121156. R115651
   Quercetin 3,3'-bissulfate + Quercetin 3,4'-bissulfate <=> Quercetin 3-sulfate + Quercetin 3,3',7-trissulfate

121157. R115398
   Chondroitin + Quercetin 3,3',7-trissulfate <=> Chondroitin 6-sulfate + Quercetin 3,3'-bissulfate

121158. R115490
   Quercetin 3,3'-bissulfate + Estrone 3-sulfate <=> Estrone + Quercetin 3,3',7-trissulfate

121159. R115554
   Protein tyrosine + Quercetin 3,3',7-trissulfate <=> Quercetin 3,3'-bissulfate + Protein tyrosine-O-sulfate

121160. R115541
   Protein tyrosine + Quercetin 3,3'-bissulfate <=> Quercetin 3-sulfate + Protein tyrosine-O-sulfate

121161. R115537
   Protein tyrosine + Chondroitin 4,6-sulfate <=> Chondroitin 6-sulfate + Protein tyrosine-O-sulfate

121162. R115538
   Protein tyrosine + Chondroitin 4,6-sulfate <=> Chondroitin 4-sulfate + Protein tyrosine-O-sulfate

121163. R115544
   Protein tyrosine + Sulfamate <=> Amine + Protein tyrosine-O-sulfate

121164. R115546
   Protein tyrosine + Glucotropaeolin <=> Desulfoglucotropeolin + Protein tyrosine-O-sulfate

121165. R115549
   Protein tyrosine + Cortisol 21-sulfate <=> Cortisol + Protein tyrosine-O-sulfate

121166. R115550
   Protein tyrosine + Cyclohexylsulfamate <=> Cyclohexylamine + Protein tyrosine-O-sulfate

121167. R115551
   Protein tyrosine + N,6-O-Disulfo-D-glucosamine <=> N-Sulfo-D-glucosamine + Protein tyrosine-O-sulfate

121168. R115557
   Protein tyrosine + L-Tyrosine methyl ester 4-sulfate <=> L-Tyrosine methyl ester + Protein tyrosine-O-sulfate

121169. R115403
   Chondroitin + L-Tyrosine methyl ester 4-sulfate <=> Chondroitin 4-sulfate + L-Tyrosine methyl ester

121170. R115404
   Chondroitin + L-Tyrosine methyl ester 4-sulfate <=> Chondroitin 6-sulfate + L-Tyrosine methyl ester

121171. R115493
   Estrone + L-Tyrosine methyl ester 4-sulfate <=> Estrone 3-sulfate + L-Tyrosine methyl ester

121172. R115479
   Estrone + Sulfamate <=> Amine + Estrone 3-sulfate

121173. R115481
   Desulfoglucotropeolin + Estrone 3-sulfate <=> Estrone + Glucotropaeolin

121174. R115377
   Chondroitin + Glucotropaeolin <=> Chondroitin 4-sulfate + Desulfoglucotropeolin

121175. R115373
   Chondroitin + Sulfamate <=> Chondroitin 4-sulfate + Amine

121176. R115385
   Chondroitin + Cortisol 21-sulfate <=> Chondroitin 4-sulfate + Cortisol

121177. R115389
   Chondroitin + N,6-O-Disulfo-D-glucosamine <=> Chondroitin 4-sulfate + N-Sulfo-D-glucosamine

121178. R115405
   Chondroitin + UDP-N-acetyl-D-galactosamine 4,6-bissulfate <=> Chondroitin 4-sulfate + UDP-N-acetyl-D-galactosamine 4-sulfate

121179. R114203
   UDP-N-acetyl-alpha-D-glucosamine|UDP-N-acetyl-D-glucosamine|UDP-N-acetylglucosamine| + 17beta-Estradiol 3-sulfate-17-(beta-D-glucuronide) <=> UDP-N-acetyl-D-galactosamine 4-sulfate + 17beta-Estradiol 17-(beta-D-glucuronide)

121180. R114204
   UDP-N-acetyl-D-galactosamine 4-sulfate + Glycolithocholate <=> UDP-N-acetyl-alpha-D-glucosamine|UDP-N-acetyl-D-glucosamine|UDP-N-acetylglucosamine| + Sulfoglycolithocholate

121181. R114205
   UDP-N-acetyl-alpha-D-glucosamine|UDP-N-acetyl-D-glucosamine|UDP-N-acetylglucosamine| + [Heparan sulfate]-glucosamine 3-sulfate <=> Heparan sulfate alpha-D-glucosaminide + UDP-N-acetyl-D-galactosamine 4-sulfate

121182. R114368
   Alcohol + [Heparan sulfate]-glucosamine 3-sulfate <=> Alkyl sulfate + Heparan sulfate alpha-D-glucosaminide

121183. R114357
   Alcohol + Prebetanin <=> Alkyl sulfate + Betanin

121184. R114358
   Alcohol + Estradiol-17beta 3-sulfate <=> Estradiol-17beta + Alkyl sulfate

121185. R114359
   Alcohol + 2-Methoxyestrone 3-sulfate <=> Alkyl sulfate + 2-Methoxyestrone

121186. R114360
   Alcohol + 2-Methoxyestradiol-17beta 3-sulfate <=> Alkyl sulfate + 2-Methoxy-17beta-estradiol

121187. R114364
   Alcohol + 5-Methyl-3-isoxazolyl sulfate <=> Alkyl sulfate + Hymexazol

121188. R114365
   Alcohol + SDS <=> Alkyl sulfate + 1-Dodecanol

121189. R114366
   Alcohol + 17beta-Estradiol 3-sulfate-17-(beta-D-glucuronide) <=> Alkyl sulfate + 17beta-Estradiol 17-(beta-D-glucuronide)

121190. R114367
   Alcohol + Sulfoglycolithocholate <=> Alkyl sulfate + Glycolithocholate

121191. R114446
   Ascorbate + Sulfoglycolithocholate <=> Ascorbate 2-sulfate + Glycolithocholate

121192. R114524
   Choline sulfate + Glycolithocholate <=> Choline + Sulfoglycolithocholate

121193. R114496
   Choline + N,6-O-Disulfo-D-glucosamine <=> Choline sulfate + N-Sulfo-D-glucosamine

121194. R114506
   Choline + UDP-N-acetyl-D-galactosamine 4,6-bissulfate <=> Choline sulfate + UDP-N-acetyl-D-galactosamine 4-sulfate

121195. R114206
   UDP-N-acetyl-alpha-D-glucosamine|UDP-N-acetyl-D-glucosamine|UDP-N-acetylglucosamine| + 4-Methylumbelliferone sulfate <=> 4-Methylumbelliferone + UDP-N-acetyl-D-galactosamine 4-sulfate

121196. R114369
   Alcohol + 4-Methylumbelliferone sulfate <=> Alkyl sulfate + 4-Methylumbelliferone

121197. R114370
   Alcohol + E3040 sulfate <=> Alkyl sulfate + E3040

121198. R114371
   Alcohol + Epithienamycin E <=> Alkyl sulfate + Epithienamycin B

121199. R114450
   Ascorbate 2-sulfate + Epithienamycin B <=> Ascorbate + Epithienamycin E

121200. R114445
   Ascorbate + 17beta-Estradiol 3-sulfate-17-(beta-D-glucuronide) <=> Ascorbate 2-sulfate + 17beta-Estradiol 17-(beta-D-glucuronide)

121201. R114447
   Ascorbate + [Heparan sulfate]-glucosamine 3-sulfate <=> Ascorbate 2-sulfate + Heparan sulfate alpha-D-glucosaminide

121202. R114448
   Ascorbate 2-sulfate + 4-Methylumbelliferone <=> Ascorbate + 4-Methylumbelliferone sulfate

121203. R114449
   Ascorbate + E3040 sulfate <=> Ascorbate 2-sulfate + E3040

121204. R116783
   Ascorbate 2-sulfate + 2-Hydroxyamino-1-methyl-6-phenylimidazo[4,5-b]pyridine <=> Ascorbate + N-Sulfonyloxy-PhIP

121205. R116781
   Psychosine sulfate + 2-Hydroxyamino-1-methyl-6-phenylimidazo[4,5-b]pyridine <=> Psychosine + N-Sulfonyloxy-PhIP

121206. R115625
   Quercetin 3-sulfate + Psychosine sulfate <=> Quercetin 3,3'-bissulfate + Psychosine

121207. R115587
   Quercetin 3-sulfate + Dopamine 3-O-sulfate <=> Quercetin 3,3'-bissulfate + Dopamine

121208. R115591
   Quercetin 3-sulfate + Polyvinyl sulfate <=> Polyvinyl alcohol + Quercetin 3,3'-bissulfate

121209. R115593
   Quercetin 3-sulfate + 17beta-Estradiol-3-(beta-D-glucuronide) 17-sulfate <=> Quercetin 3,3'-bissulfate + Estradiol-17alpha 3-D-glucuronoside

121210. R115595
   Quercetin 3-sulfate + Glycochenodeoxycholate 7-sulfate <=> Quercetin 3,3'-bissulfate + Glycochenodeoxycholate

121211. R115605
   Quercetin 3-sulfate + 3beta-Hydroxypregn-5-en-20-one sulfate <=> Quercetin 3,3'-bissulfate + Pregnenolone

121212. R115607
   Quercetin 3-sulfate + 7-Hydroxymethyl-12-methylbenz[a]anthracene sulfate <=> Quercetin 3,3'-bissulfate + 7-Hydroxymethyl-12-methylbenz[a]anthracene

121213. R115609
   Quercetin 3-sulfate + Gonyautoxin 5 <=> Quercetin 3,3'-bissulfate + Saxitoxin

121214. R115611
   Quercetin 3-sulfate + Gonyautoxin 6 <=> Quercetin 3,3'-bissulfate + Neosaxitoxin

121215. R115613
   Quercetin 3-sulfate + Gonyautoxin 8 <=> Quercetin 3,3'-bissulfate + Gonyautoxin 2

121216. R115619
   Quercetin 3-sulfate + Seminolipid <=> Quercetin 3,3'-bissulfate + Galactosyl-1-alkyl-2-acylglycerol

121217. R115622
   Quercetin 3-sulfate + Chondroitin 4,6-sulfate <=> Chondroitin 6-sulfate + Quercetin 3,3'-bissulfate

121218. R115623
   Quercetin 3-sulfate + Chondroitin 4,6-sulfate <=> Chondroitin 4-sulfate + Quercetin 3,3'-bissulfate

121219. R115627
   Quercetin 3-sulfate + Taurolithocholate sulfate <=> Quercetin 3,3'-bissulfate + Taurolithocholate

121220. R115632
   Quercetin 3-sulfate + Sulfamate <=> Amine + Quercetin 3,3'-bissulfate

121221. R115634
   Quercetin 3-sulfate + N-Sulfo-D-glucosamine <=> D-Glucosamine + Quercetin 3,3'-bissulfate

121222. R115636
   Quercetin 3-sulfate + Glucotropaeolin <=> Desulfoglucotropeolin + Quercetin 3,3'-bissulfate

121223. R115638
   Quercetin 3-sulfate + Steroid O-sulfate <=> Quercetin 3,3'-bissulfate + Phenolic steroid

121224. R115640
   Quercetin 3-sulfate + 4-Deoxy-beta-D-gluc-4-enuronosyl-(1,3)-N-acetyl-D-galactosamine 4-sulfate <=> Quercetin 3,3'-bissulfate + 4-Deoxy-beta-D-gluc-4-enuronosyl-(1,3)-N-acetyl-D-galactosamine

121225. R115642
   Cortisol + Quercetin 3,3'-bissulfate <=> Quercetin 3-sulfate + Cortisol 21-sulfate

121226. R115386
   Chondroitin + Cortisol 21-sulfate <=> Chondroitin 6-sulfate + Cortisol

121227. R115361
   Chondroitin + Chondroitin 4,6-sulfate <=> 2 Chondroitin 6-sulfate

121228. R115374
   Chondroitin + Sulfamate <=> Chondroitin 6-sulfate + Amine

121229. R115378
   Chondroitin + Glucotropaeolin <=> Chondroitin 6-sulfate + Desulfoglucotropeolin

121230. R115390
   Chondroitin + N,6-O-Disulfo-D-glucosamine <=> Chondroitin 6-sulfate + N-Sulfo-D-glucosamine

121231. R115406
   Chondroitin + UDP-N-acetyl-D-galactosamine 4,6-bissulfate <=> Chondroitin 6-sulfate + UDP-N-acetyl-D-galactosamine 4-sulfate

121232. R114207
   UDP-N-acetyl-alpha-D-glucosamine|UDP-N-acetyl-D-glucosamine|UDP-N-acetylglucosamine| + E3040 sulfate <=> UDP-N-acetyl-D-galactosamine 4-sulfate + E3040

121233. R114810
   Phenol + UDP-N-acetyl-D-galactosamine 4,6-bissulfate <=> Aryl sulfate + UDP-N-acetyl-D-galactosamine 4-sulfate

121234. R115300
   Quercetin + UDP-N-acetyl-D-galactosamine 4,6-bissulfate <=> Quercetin 3-sulfate + UDP-N-acetyl-D-galactosamine 4-sulfate

121235. R115494
   Estrone + UDP-N-acetyl-D-galactosamine 4,6-bissulfate <=> Estrone 3-sulfate + UDP-N-acetyl-D-galactosamine 4-sulfate

121236. R115484
   Estrone + Cortisol 21-sulfate <=> Cortisol + Estrone 3-sulfate

121237. R115486
   N-Sulfo-D-glucosamine + Estrone 3-sulfate <=> Estrone + N,6-O-Disulfo-D-glucosamine

121238. R114802
   Phenol + N,6-O-Disulfo-D-glucosamine <=> Aryl sulfate + N-Sulfo-D-glucosamine

121239. R114813
   Phenol + 6-Sulfo-alpha-D-glucosyl-1,6-alpha-D-glucosyl-1,6-alpha-D-glucosyl-1,3-1-O-alkyl-2-O-acylglycerol <=> Aryl sulfate + alpha-D-Glucosyl-1,6-alpha-D-glucosyl-1,6-alpha-D-glucosyl-1,3-1-O-alkyl-2-O-acylglycerol

121240. R114509
   Choline + 6-Sulfo-alpha-D-glucosyl-1,6-alpha-D-glucosyl-1,6-alpha-D-glucosyl-1,3-1-O-alkyl-2-O-acylglycerol <=> Choline sulfate + alpha-D-Glucosyl-1,6-alpha-D-glucosyl-1,6-alpha-D-glucosyl-1,3-1-O-alkyl-2-O-acylglycerol

121241. R115303
   Quercetin + 6-Sulfo-alpha-D-glucosyl-1,6-alpha-D-glucosyl-1,6-alpha-D-glucosyl-1,3-1-O-alkyl-2-O-acylglycerol <=> Quercetin 3-sulfate + alpha-D-Glucosyl-1,6-alpha-D-glucosyl-1,6-alpha-D-glucosyl-1,3-1-O-alkyl-2-O-acylglycerol

121242. R115411
   Chondroitin + 6-Sulfo-alpha-D-glucosyl-1,6-alpha-D-glucosyl-1,6-alpha-D-glucosyl-1,3-1-O-alkyl-2-O-acylglycerol <=> Chondroitin 4-sulfate + alpha-D-Glucosyl-1,6-alpha-D-glucosyl-1,6-alpha-D-glucosyl-1,3-1-O-alkyl-2-O-acylglycerol

121243. R115412
   Chondroitin + 6-Sulfo-alpha-D-glucosyl-1,6-alpha-D-glucosyl-1,6-alpha-D-glucosyl-1,3-1-O-alkyl-2-O-acylglycerol <=> Chondroitin 6-sulfate + alpha-D-Glucosyl-1,6-alpha-D-glucosyl-1,6-alpha-D-glucosyl-1,3-1-O-alkyl-2-O-acylglycerol

121244. R115497
   Estrone + 6-Sulfo-alpha-D-glucosyl-1,6-alpha-D-glucosyl-1,6-alpha-D-glucosyl-1,3-1-O-alkyl-2-O-acylglycerol <=> Estrone 3-sulfate + alpha-D-Glucosyl-1,6-alpha-D-glucosyl-1,6-alpha-D-glucosyl-1,3-1-O-alkyl-2-O-acylglycerol

121245. R115496
   Estrone 3-sulfate + 5alpha-Cyprinol <=> Estrone + 5beta-Cyprinolsulfate

121246. R115302
   Quercetin + 5beta-Cyprinolsulfate <=> Quercetin 3-sulfate + 5alpha-Cyprinol

121247. R115409
   Chondroitin + 5beta-Cyprinolsulfate <=> Chondroitin 4-sulfate + 5alpha-Cyprinol

121248. R115410
   Chondroitin + 5beta-Cyprinolsulfate <=> Chondroitin 6-sulfate + 5alpha-Cyprinol

121249. R115560
   Protein tyrosine + 5beta-Cyprinolsulfate <=> Protein tyrosine-O-sulfate + 5alpha-Cyprinol

121250. R115663
   Quercetin 3,4'-bissulfate + 5alpha-Cyprinol <=> Quercetin 3-sulfate + 5beta-Cyprinolsulfate

121251. R115664
   Quercetin 3,3'-bissulfate + 5alpha-Cyprinol <=> Quercetin 3-sulfate + 5beta-Cyprinolsulfate

121252. R115747
   Chondroitin 4-sulfate + 5beta-Cyprinolsulfate <=> 5alpha-Cyprinol + Chondroitin 4,6-sulfate

121253. R115808
   Chondroitin 6-sulfate + 5beta-Cyprinolsulfate <=> 5alpha-Cyprinol + Chondroitin 4,6-sulfate

121254. R115866
   Cortisol 21-sulfate + 5alpha-Cyprinol <=> Cortisol + 5beta-Cyprinolsulfate

121255. R115928
   Estradiol-17beta 3-sulfate + 5alpha-Cyprinol <=> Estradiol-17beta + 5beta-Cyprinolsulfate

121256. R115984
   Polyvinyl alcohol + 5beta-Cyprinolsulfate <=> Polyvinyl sulfate + 5alpha-Cyprinol

121257. R115713
   Chondroitin 4-sulfate + Polyvinyl sulfate <=> Polyvinyl alcohol + Chondroitin 4,6-sulfate

121258. R115711
   Chondroitin 4-sulfate + Dopamine 3-O-sulfate <=> Dopamine + Chondroitin 4,6-sulfate

121259. R115714
   Chondroitin 4-sulfate + 17beta-Estradiol-3-(beta-D-glucuronide) 17-sulfate <=> Estradiol-17alpha 3-D-glucuronoside + Chondroitin 4,6-sulfate

121260. R115715
   Chondroitin 4-sulfate + Glycochenodeoxycholate 7-sulfate <=> Glycochenodeoxycholate + Chondroitin 4,6-sulfate

121261. R115716
   Chondroitin 4-sulfate + Petromyzonol 24-sulfate <=> Petromyzonol + Chondroitin 4,6-sulfate

121262. R115777
   Chondroitin 6-sulfate + Petromyzonol 24-sulfate <=> Petromyzonol + Chondroitin 4,6-sulfate

121263. R115836
   Cortisol + Petromyzonol 24-sulfate <=> Cortisol 21-sulfate + Petromyzonol

121264. R115898
   Estradiol-17beta + Petromyzonol 24-sulfate <=> Estradiol-17beta 3-sulfate + Petromyzonol

121265. R115954
   Polyvinyl alcohol + Petromyzonol 24-sulfate <=> Polyvinyl sulfate + Petromyzonol

121266. R115774
   Chondroitin 6-sulfate + Polyvinyl sulfate <=> Polyvinyl alcohol + Chondroitin 4,6-sulfate

121267. R115718
   Chondroitin 4-sulfate + Glucosinolate <=> desulfo-Glucosinolate + Chondroitin 4,6-sulfate

121268. R115779
   Chondroitin 6-sulfate + Glucosinolate <=> desulfo-Glucosinolate + Chondroitin 4,6-sulfate

121269. R115838
   Cortisol + Glucosinolate <=> Cortisol 21-sulfate + desulfo-Glucosinolate

121270. R115900
   Estradiol-17beta + Glucosinolate <=> Estradiol-17beta 3-sulfate + desulfo-Glucosinolate

121271. R115956
   Polyvinyl alcohol + Glucosinolate <=> Polyvinyl sulfate + desulfo-Glucosinolate

121272. R115833
   Cortisol + Polyvinyl sulfate <=> Polyvinyl alcohol + Cortisol 21-sulfate

121273. R115736
   Chondroitin 4-sulfate + Cortisol 21-sulfate <=> Cortisol + Chondroitin 4,6-sulfate

121274. R115719
   Chondroitin 4-sulfate + Epithienamycin F <=> Epithienamycin A + Chondroitin 4,6-sulfate

121275. R115780
   Chondroitin 6-sulfate + Epithienamycin F <=> Epithienamycin A + Chondroitin 4,6-sulfate

121276. R115839
   Cortisol + Epithienamycin F <=> Cortisol 21-sulfate + Epithienamycin A

121277. R115901
   Estradiol-17beta + Epithienamycin F <=> Estradiol-17beta 3-sulfate + Epithienamycin A

121278. R115957
   Polyvinyl alcohol + Epithienamycin F <=> Polyvinyl sulfate + Epithienamycin A

121279. R115895
   Estradiol-17beta + Polyvinyl sulfate <=> Polyvinyl alcohol + Estradiol-17beta 3-sulfate

121280. R114515
   Choline + Estradiol-17beta 3-sulfate <=> Choline sulfate + Estradiol-17beta

121281. R114510
   Choline + S-Sulfo-L-cysteine <=> L-Cysteine + Choline sulfate

121282. R114511
   Choline + Benzenamine sulfate <=> Aniline + Choline sulfate

121283. R114815
   Phenol + Benzenamine sulfate <=> Aniline + Aryl sulfate

121284. R115305
   Quercetin + Benzenamine sulfate <=> Aniline + Quercetin 3-sulfate

121285. R115415
   Chondroitin + Benzenamine sulfate <=> Aniline + Chondroitin 4-sulfate

121286. R115416
   Chondroitin + Benzenamine sulfate <=> Aniline + Chondroitin 6-sulfate

121287. R115499
   Estrone + Benzenamine sulfate <=> Aniline + Estrone 3-sulfate

121288. R115498
   Estrone + S-Sulfo-L-cysteine <=> L-Cysteine + Estrone 3-sulfate

121289. R115501
   Estrone 3-sulfate + p-Hydroxybenzyldesulphoglucosinolate <=> Estrone + Sinalbin

121290. R115502
   Estrone 3-sulfate + Betanin <=> Estrone + Prebetanin

121291. R115503
   Estrone + Estradiol-17beta 3-sulfate <=> Estradiol-17beta + Estrone 3-sulfate

121292. R115504
   Estrone + 2-Methoxyestrone 3-sulfate <=> Estrone 3-sulfate + 2-Methoxyestrone

121293. R115505
   Estrone + 2-Methoxyestradiol-17beta 3-sulfate <=> Estrone 3-sulfate + 2-Methoxy-17beta-estradiol

121294. R115508
   Estrone + 1-Pyrenylsulfate <=> Estrone 3-sulfate + 1-Hydroxypyrene

121295. R115314
   Quercetin + 1-Pyrenylsulfate <=> Quercetin 3-sulfate + 1-Hydroxypyrene

121296. R115433
   Chondroitin + 1-Pyrenylsulfate <=> Chondroitin 4-sulfate + 1-Hydroxypyrene

121297. R115434
   Chondroitin + 1-Pyrenylsulfate <=> Chondroitin 6-sulfate + 1-Hydroxypyrene

121298. R115573
   Protein tyrosine + 1-Pyrenylsulfate <=> Protein tyrosine-O-sulfate + 1-Hydroxypyrene

121299. R115687
   Quercetin 3-sulfate + 1-Pyrenylsulfate <=> Quercetin 3,4'-bissulfate + 1-Hydroxypyrene

121300. R115653
   2 Quercetin 3,4'-bissulfate <=> Quercetin 3-sulfate + Quercetin 3,4',7-trissulfate

121301. R115654
   Quercetin 3,3'-bissulfate + Quercetin 3,4'-bissulfate <=> Quercetin 3-sulfate + Quercetin 3,4',7-trissulfate

121302. R115742
   Chondroitin 4-sulfate + Quercetin 3,4',7-trissulfate <=> Quercetin 3,4'-bissulfate + Chondroitin 4,6-sulfate

121303. R115657
   Quercetin 3-sulfate + L-Tyrosine methyl ester 4-sulfate <=> Quercetin 3,4'-bissulfate + L-Tyrosine methyl ester

121304. R115659
   Quercetin 3-sulfate + UDP-N-acetyl-D-galactosamine 4,6-bissulfate <=> Quercetin 3,4'-bissulfate + UDP-N-acetyl-D-galactosamine 4-sulfate

121305. R115665
   Quercetin 3-sulfate + 6-Sulfo-alpha-D-glucosyl-1,6-alpha-D-glucosyl-1,6-alpha-D-glucosyl-1,3-1-O-alkyl-2-O-acylglycerol <=> Quercetin 3,4'-bissulfate + alpha-D-Glucosyl-1,6-alpha-D-glucosyl-1,6-alpha-D-glucosyl-1,3-1-O-alkyl-2-O-acylglycerol

121306. R115667
   Quercetin 3-sulfate + S-Sulfo-L-cysteine <=> L-Cysteine + Quercetin 3,4'-bissulfate

121307. R115669
   Quercetin 3-sulfate + Benzenamine sulfate <=> Aniline + Quercetin 3,4'-bissulfate

121308. R115673
   Quercetin 3,4'-bissulfate + p-Hydroxybenzyldesulphoglucosinolate <=> Quercetin 3-sulfate + Sinalbin

121309. R115304
   Quercetin + S-Sulfo-L-cysteine <=> L-Cysteine + Quercetin 3-sulfate

121310. R115307
   Quercetin + Sinalbin <=> Quercetin 3-sulfate + p-Hydroxybenzyldesulphoglucosinolate

121311. R115419
   Chondroitin + Sinalbin <=> Chondroitin 4-sulfate + p-Hydroxybenzyldesulphoglucosinolate

121312. R115420
   Chondroitin + Sinalbin <=> Chondroitin 6-sulfate + p-Hydroxybenzyldesulphoglucosinolate

121313. R115566
   Protein tyrosine + Sinalbin <=> Protein tyrosine-O-sulfate + p-Hydroxybenzyldesulphoglucosinolate

121314. R115674
   Quercetin 3,3'-bissulfate + p-Hydroxybenzyldesulphoglucosinolate <=> Quercetin 3-sulfate + Sinalbin

121315. R115308
   Quercetin + Prebetanin <=> Quercetin 3-sulfate + Betanin

121316. R115309
   Quercetin + Estradiol-17beta 3-sulfate <=> Quercetin 3-sulfate + Estradiol-17beta

121317. R115310
   Quercetin + 2-Methoxyestrone 3-sulfate <=> Quercetin 3-sulfate + 2-Methoxyestrone

121318. R114516
   Choline + 2-Methoxyestrone 3-sulfate <=> Choline sulfate + 2-Methoxyestrone

121319. R114820
   Phenol + 2-Methoxyestrone 3-sulfate <=> Aryl sulfate + 2-Methoxyestrone

121320. R115425
   Chondroitin + 2-Methoxyestrone 3-sulfate <=> Chondroitin 4-sulfate + 2-Methoxyestrone

121321. R115426
   Chondroitin + 2-Methoxyestrone 3-sulfate <=> Chondroitin 6-sulfate + 2-Methoxyestrone

121322. R115569
   Protein tyrosine + 2-Methoxyestrone 3-sulfate <=> Protein tyrosine-O-sulfate + 2-Methoxyestrone

121323. R115558
   Protein tyrosine + UDP-N-acetyl-D-galactosamine 4,6-bissulfate <=> Protein tyrosine-O-sulfate + UDP-N-acetyl-D-galactosamine 4-sulfate

121324. R115561
   Protein tyrosine + 6-Sulfo-alpha-D-glucosyl-1,6-alpha-D-glucosyl-1,6-alpha-D-glucosyl-1,3-1-O-alkyl-2-O-acylglycerol <=> Protein tyrosine-O-sulfate + alpha-D-Glucosyl-1,6-alpha-D-glucosyl-1,6-alpha-D-glucosyl-1,3-1-O-alkyl-2-O-acylglycerol

121325. R115562
   Protein tyrosine + S-Sulfo-L-cysteine <=> L-Cysteine + Protein tyrosine-O-sulfate

121326. R115563
   Protein tyrosine + Benzenamine sulfate <=> Aniline + Protein tyrosine-O-sulfate

121327. R115670
   Quercetin 3-sulfate + Benzenamine sulfate <=> Aniline + Quercetin 3,3'-bissulfate

121328. R115644
   Quercetin 3-sulfate + Cyclohexylsulfamate <=> Cyclohexylamine + Quercetin 3,3'-bissulfate

121329. R115646
   Quercetin 3-sulfate + N,6-O-Disulfo-D-glucosamine <=> N-Sulfo-D-glucosamine + Quercetin 3,3'-bissulfate

121330. R115648
   Quercetin 3-sulfate + Lactosylceramide sulfate <=> Quercetin 3,3'-bissulfate + beta-D-Galactosyl-(1->4)-beta-D-glucosyl-(1<->1)-ceramide

121331. R115650
   Quercetin 3-sulfate + 4-Deoxy-beta-D-gluc-4-enuronosyl-(1,3)-N-acetyl-D-galactosamine 6-sulfate <=> Quercetin 3,3'-bissulfate + 4-Deoxy-beta-D-gluc-4-enuronosyl-(1,3)-N-acetyl-D-galactosamine

121332. R115652
   2 Quercetin 3,3'-bissulfate <=> Quercetin 3-sulfate + Quercetin 3,3',7-trissulfate

121333. R115741
   Chondroitin 4-sulfate + Quercetin 3,3',7-trissulfate <=> Quercetin 3,3'-bissulfate + Chondroitin 4,6-sulfate

121334. R115658
   Quercetin 3-sulfate + L-Tyrosine methyl ester 4-sulfate <=> Quercetin 3,3'-bissulfate + L-Tyrosine methyl ester

121335. R115660
   Quercetin 3-sulfate + UDP-N-acetyl-D-galactosamine 4,6-bissulfate <=> Quercetin 3,3'-bissulfate + UDP-N-acetyl-D-galactosamine 4-sulfate

121336. R115662
   Quercetin 3-sulfate + Glucobrassicin <=> Quercetin 3,3'-bissulfate + Indolylmethyl-desulfoglucosinolate

121337. R115666
   Quercetin 3-sulfate + 6-Sulfo-alpha-D-glucosyl-1,6-alpha-D-glucosyl-1,6-alpha-D-glucosyl-1,3-1-O-alkyl-2-O-acylglycerol <=> Quercetin 3,3'-bissulfate + alpha-D-Glucosyl-1,6-alpha-D-glucosyl-1,6-alpha-D-glucosyl-1,3-1-O-alkyl-2-O-acylglycerol

121338. R115668
   Quercetin 3-sulfate + S-Sulfo-L-cysteine <=> L-Cysteine + Quercetin 3,3'-bissulfate

121339. R115672
   Quercetin 3-sulfate + Sulfatide <=> Quercetin 3,3'-bissulfate + beta-D-Glucosyl-(1<->1)-ceramide

121340. R115676
   Quercetin 3-sulfate + Prebetanin <=> Quercetin 3,3'-bissulfate + Betanin

121341. R115678
   Quercetin 3-sulfate + Estradiol-17beta 3-sulfate <=> Estradiol-17beta + Quercetin 3,3'-bissulfate

121342. R115680
   Quercetin 3-sulfate + 2-Methoxyestrone 3-sulfate <=> Quercetin 3,3'-bissulfate + 2-Methoxyestrone

121343. R115682
   Quercetin 3-sulfate + 2-Methoxyestradiol-17beta 3-sulfate <=> Quercetin 3,3'-bissulfate + 2-Methoxy-17beta-estradiol

121344. R115684
   Quercetin 3-sulfate + Glucoerucin <=> Quercetin 3,3'-bissulfate + 4-Methylthiobutyl-desulfoglucosinolate

121345. R115686
   Quercetin 3-sulfate + Glucoiberverin <=> Quercetin 3,3'-bissulfate + 3-Methylthiopropyl-desulfoglucosinolate

121346. R115688
   Quercetin 3-sulfate + 1-Pyrenylsulfate <=> Quercetin 3,3'-bissulfate + 1-Hydroxypyrene

121347. R115690
   Quercetin 3-sulfate + 5-Methyl-3-isoxazolyl sulfate <=> Quercetin 3,3'-bissulfate + Hymexazol

121348. R115692
   Quercetin 3,3'-bissulfate + 1-Dodecanol <=> Quercetin 3-sulfate + SDS

121349. R115311
   Quercetin + 2-Methoxyestradiol-17beta 3-sulfate <=> Quercetin 3-sulfate + 2-Methoxy-17beta-estradiol

121350. R43824
   GDP + 2-Methoxy-estradiol-17beta 3-glucuronide <=> GDP-D-mannuronate + 2-Methoxy-17beta-estradiol

121351. R114517
   Choline + 2-Methoxyestradiol-17beta 3-sulfate <=> Choline sulfate + 2-Methoxy-17beta-estradiol

121352. R114821
   Phenol + 2-Methoxyestradiol-17beta 3-sulfate <=> Aryl sulfate + 2-Methoxy-17beta-estradiol

121353. R115427
   Chondroitin + 2-Methoxyestradiol-17beta 3-sulfate <=> Chondroitin 4-sulfate + 2-Methoxy-17beta-estradiol

121354. R115428
   Chondroitin + 2-Methoxyestradiol-17beta 3-sulfate <=> Chondroitin 6-sulfate + 2-Methoxy-17beta-estradiol

121355. R115570
   Protein tyrosine + 2-Methoxyestradiol-17beta 3-sulfate <=> Protein tyrosine-O-sulfate + 2-Methoxy-17beta-estradiol

121356. R115565
   Protein tyrosine <=> 1-Dodecanol + Protein tyrosine-O-sulfate

121357. R114522
   Choline sulfate + 1-Dodecanol <=> Choline + SDS

121358. R114514
   Choline + Prebetanin <=> Choline sulfate + Betanin

121359. R43725
   GDP-mannose + Betanidin <=> GDP + Betanin

121360. R43738
   GDP-D-mannuronate + Betanin <=> GDP + Amaranthin

121361. R34320
   D-Glucarate + Celosianin II <=> O-Feruloylgalactarate + Amaranthin

121362. R34321
   D-Glucarate + Gomphrenin-V <=> O-Feruloylgalactarate + Gomphrenin-I

121363. R43727
   GDP-mannose + Betanidin <=> GDP + Gomphrenin-I

121364. R129054
   H2O + Gomphrenin-I <=> D-Glucose + Betanidin

121365. R127729
   H2O + dTDP-glucose <=> D-Glucose + dTDP

121366. R127828
   H2O + NDP-hexose <=> D-Glucose + NDP

121367. R127948
   H2O + beta-D-Mannosylphosphodecaprenol <=> D-Glucose + Decaprenol phosphate

121368. R111503
   Decaprenol phosphate + Genipin 1-beta-gentiobioside <=> beta-D-Mannosylphosphodecaprenol + Geniposide

121369. R111534
   Decaprenol phosphate + 2-Acyl-3-O-(beta-D-galactosyl)-sn-glycerol <=> 2-Acylglycerol + beta-D-Mannosylphosphodecaprenol